Lactobacillus helveticus R0052 (Tjmoutinho/Lactobacillus): Arginine and proline metabolism
Organism: Lactobacillus helveticus R0052
8 reactions and 6 genes.
The model file names no subsystems; reactions are grouped by the subsystem or pathway that their identifiers have in BiGG, VMH, KEGG or MetaCyc, so a group may be only a fragment of its pathway.

- Ornithine + H+ → CO2 + Putrescine in the cytosol. L-ornithine carboxy-lyase (putrescine-forming) (EC 4.1.1.17), encoded by 880633_._7_._peg_._1063 or 880633_._7_._peg_._900.
- L-Glutamate5-semialdehyde → H2O + H+ + 1-Pyrroline-5-carboxylate in the cytosol. L-glutamate 5-semialdehyde dehydratase (spontaneous), no gene assigned.
- H2O + NADP + gamma-glutamyl-gamma-butyraldehyde → NADPH + 2 H+ + gamma-Glutamyl-GABA in the cytosol. gamma-glutamyl-gamma aminobutyric acid dehydrogenase (EC 1.2.1.-), encoded by 880633_._7_._peg_._906.
- H2O + L-Arginine → NH3 + Citrulline in the cytosol. L-Arginine iminohydrolase (EC 3.5.3.6), encoded by (880633_._7_._peg_._1408 or 880633_._7_._peg_._1409) or (880633_._7_._peg_._1408 or 880633_._7_._peg_._1409).
- H2O + NAD + 4-Aminobutanal → NADH + 2 H+ + GABA in the cytosol. 4-aminobutanal:NAD+ 1-oxidoreductase (EC 1.2.1.-, 1.2.1.19, 1.2.1.3), encoded by 880633_._7_._peg_._906.
- H2O + NAD + gamma-glutamyl-gamma-butyraldehyde → NADH + 2 H+ + gamma-Glutamyl-GABA in the cytosol. rxn05126 (EC 1.2.1.-), encoded by 880633_._7_._peg_._906.
- 2 H2O + 2 H+ + N2-Succinyl-L-arginine → CO2 + 2 NH3 + N2-Succinyl-L-ornithine in the cytosol. N2-succinyl-L-arginine iminohydrolase (decarboxylating) (EC 2.6.1.69, 3.5.3.23), encoded by 880633_._7_._peg_._1408 or 880633_._7_._peg_._1409.
- Ornithine + Carbamoylphosphate → Phosphate + H+ + Citrulline in the cytosol. Carbamoyl-phosphate:L-ornithine carbamoyltransferase (EC 2.1.3.3), encoded by 880633_._7_._peg_._1407.

Genes: 880633_._7_._peg_._1063, 880633_._7_._peg_._900, 880633_._7_._peg_._906, 880633_._7_._peg_._1408, 880633_._7_._peg_._1409, 880633_._7_._peg_._1407